De Novo Triacylglycerol Biosynthesis TG(18:2(9Z,12Z)/16:1(9Z)/20:3(8Z,11Z,14Z)) (SMP0033230, PW034132)

Organism: Homo sapiens
Category: Metabolite Pathway / Metabolic

Reactions and transport
1. NADH + Dihydroxyacetone phosphate + Hydrogen Ion => NAD + Glycerol 3-phosphate; catalysed by Glycerol-3-phosphate dehydrogenase [NAD(+)], cytoplasmic (GPD1)
2. Linoleoyl-CoA + Glycerol 3-phosphate => Coenzyme A + LPA(18:2(9Z,12Z)/0:0); catalysed by Glycerol-3-phosphate acyltransferase 1, mitochondrial (GPAM)
3. LPA(18:2(9Z,12Z)/0:0) + Palmitoleyl-CoA => Coenzyme A + PA(18:2(9Z,12Z)/16:1(9Z)); catalysed by 1-acyl-sn-glycerol-3-phosphate acyltransferase alpha (AGPAT1)
4. Water + PA(18:2(9Z,12Z)/16:1(9Z)) => DG(18:2(9Z,12Z)/16:1(9Z)/0:0) + Phosphate; catalysed by Phosphatidate phosphatase LPIN1 (LPIN1)
5. DG(18:2(9Z,12Z)/16:1(9Z)/0:0) + Dihomo-gamma-Linolenoyl-CoA => Coenzyme A + TG(18:2(9Z,12Z)/16:1(9Z)/20:3(8Z,11Z,14Z)); catalysed by Diacylglycerol O-acyltransferase 1 (DGAT1)

Linked pathways
Glycolysis via Dihydroxyacetone phosphate

Proteins
Glycerol-3-phosphate acyltransferase 1, mitochondrial (GPAM, Q9HCL2); Glycerol-3-phosphate dehydrogenase [NAD(+)], cytoplasmic (GPD1, P21695); 1-acyl-sn-glycerol-3-phosphate acyltransferase alpha (AGPAT1, Q99943); Diacylglycerol O-acyltransferase 1 (DGAT1, O75907); Phosphatidate phosphatase LPIN1 (LPIN1, Q14693)

Metabolites
Coenzyme A; DG(18:2(9Z,12Z)/16:1(9Z)/0:0); Dihomo-gamma-Linolenoyl-CoA; Dihydroxyacetone phosphate; Glycerol 3-phosphate; Hydrogen Ion; LPA(18:2(9Z,12Z)/0:0); Linoleoyl-CoA; NAD; NADH; PA(18:2(9Z,12Z)/16:1(9Z)); Palmitoleyl-CoA; Phosphate; TG(18:2(9Z,12Z)/16:1(9Z)/20:3(8Z,11Z,14Z)); Water

Summary
A triglyceride (TG, triacylglycerol, TAG, or triacylglyceride) is an ester derived from glycerol and three fatty acids. Triglycerides are the main constituents of body fat in humans and other animals, as well as vegetable fat. They are also present in the blood to enable the bidirectional transference of adipose fat and blood glucose from the liver, and are a major component of human skin oils. (Wikipedia) De novo biosynthesis of triglycerides is also known as the phosphatidic acid pathway, and it is mainly associated with the liver and adipose tissue. All membrane-localized enzymes are coloured dark green in the image. First, dihydroxyacetone phosphate (or glycerone phosphate) from glycolysis is used by the cytosolic enzyme glycerol-3-phosphate dehydrogenase [NAD(+)] to synthesize sn-glycerol 3-phosphate. Second, the mitochondrial outer membrane enzyme glycerol-3-phosphate acyltransferase esterifies an acyl-group to the sn-1 position of sn-glycerol 3-phosphate to form 1-acyl-sn-glycerol 3-phosphate (lysophosphatidic acid or LPA). The next three steps are localized to the endoplasmic reticulum membrane. The enzyme 1-acyl-sn-glycerol-3-phosphate acyltransferase converts LPA into phosphatidic acid (1,2-diacyl-sn-glycerol 3-phosphate) by esterifying an acyl-group to the sn-2 position of the glycerol backbone. Next, magnesium-dependent phosphatidate phosphatase catalyzes the conversion of phosphatidic acid into diacylglycerol. Last, the enzyme diacylglycerol O-acyltransferase synthesizes triacylglycerol from diacylglycerol and a fatty acyl-CoA.

References
PMID 18238778, PMID 21873652, PMID 16214399, PMID 8944226, PMID 24549054, PMID 7772607, PMID 14702039, PMID 17974005